blankName (saracardoso/Metabolic_Models): Fatty acid desaturation (even-chain)
Organism: Homo sapiens
12 reactions and 6 genes.

1. MAR02281, EC 1.14.19.1
   H+ + myristoyl-CoA + NADPH + O2 → (9E)-tetradecenoyl-CoA + 2 H2O + NADP+  (cytosol)
   Genes: SCD or SCD5 Closed in the default model.

2. MAR02282, EC 1.14.19.1
   H+ + myristoyl-CoA + NADPH + O2 → (7Z)-tetradecenoyl-CoA + 2 H2O + NADP+  (cytosol)
   Genes: SCD or SCD5 Closed in the default model.

3. MAR02284, EC 1.14.19.1
   H+ + myristoyl-CoA + NADPH + O2 → 5-tetradecenoyl-CoA + 2 H2O + NADP+  (cytosol)
   Genes: SCD or SCD5 Closed in the default model.

4. MAR02286, EC 1.14.19.1
   H+ + NADPH + O2 + palmitoyl-CoA → 2 H2O + NADP+ + palmitoleoyl-CoA  (cytosol)
   Genes: SCD or SCD5 Closed in the default model.

5. MAR02287, EC 1.14.19.1
   H+ + NADPH + O2 + palmitoyl-CoA → 7-hexadecenoyl-CoA + 2 H2O + NADP+  (cytosol)
   Genes: SCD or SCD5 Closed in the default model.

6. MAR02292, EC 1.14.19.1
   H+ + NADPH + O2 + stearoyl-CoA → (13Z)-octadecenoyl-CoA + 2 H2O + NADP+  (cytosol)
   Genes: SCD or SCD5 Closed in the default model.

7. MAR02293, EC 1.14.19.1
   H+ + NADPH + O2 + stearoyl-CoA → cis-vaccenoyl-CoA + 2 H2O + NADP+  (cytosol)
   Genes: SCD or SCD5

8. MAR02294, EC 1.14.19.1
   H+ + NADPH + O2 + stearoyl-CoA → 2 H2O + NADP+ + oleoyl-CoA  (cytosol)
   Genes: SCD or SCD5 or FADS6 Closed in the default model.

9. MAR02359, EC 1.14.19.-
   H+ + NADPH + O2 + oleoyl-CoA → (6Z,9Z)-octadecadienoyl-CoA + 2 H2O + NADP+  (cytosol)
   Genes: FADS2 or FADS1 or FADS3 Closed in the default model.

10. MAR02295, EC 1.14.19.1
   H+ + NADPH + O2 + stearoyl-CoA → (9E)-octadecenoyl-CoA + 2 H2O + NADP+  (cytosol)
   Genes: SCD or SCD5 Closed in the default model.

11. MAR02296, EC 1.14.19.1
   H+ + NADPH + O2 + stearoyl-CoA → (7Z)-octadecenoyl-CoA + 2 H2O + NADP+  (cytosol)
   Genes: SCD or SCD5

12. MAR02365, EC 1.14.19.-
   (8Z,11Z)-eicosadienoyl-CoA + H+ + NADPH + O2 → (5Z,8Z,11Z)-eicosatrienoyl-CoA + 2 H2O + NADP+  (cytosol)
   Genes: FADS2 or FADS1 or FADS3